Phosphonate and phosphinate metabolism in Streptococcus pyogenes serotype M3 (strain SSI-1)
Subsystem of Path2Models BMID000000141225, a genome-scale metabolic model of Streptococcus pyogenes serotype M3 (strain SSI-1). It holds 1 reaction and 1 gene.
The model assigns no subsystems; reactions are grouped by the KEGG pathway of their KEGG reaction, so a group may be only a fragment of its pathway. Arrows are two-way because the pipeline did not curate directions.

1. Phosphonoacetate phosphonohydrolase (MNXR6705_i), EC 3.11.1.2
   H2O + hydrogen phosphonatoacetate(2-) <-> H(+) + acetate + phosphate  (intracellular)
   Genes: SPs1108
   KEGG R00318